Pseudomonas putida GB-1 SEED model (ModelSEED/ProjectNotebooks): Formaldehyde assimilation: Ribulose monophosphate pathway
Organism: Pseudomonas putida
9 reactions and 10 genes.

reaction | equation | compartment | EC | gene rule | PMID
rxn00558: D-Glucose-6-phosphate ketol-isomerase | D-glucose-6-phosphate <=> D-fructose-6-phosphate | cytosol | 5.3.1.9 | peg.4670 | -
rxn00555: L-Glutamine:D-fructose-6-phosphate aminotransferase (hexose | L-Glutamine + D-fructose-6-phosphate <=> L-Glutamate + D-Glucosamine phosphate | cytosol | 2.6.1.16 | peg.5392 | -
rxn02380: beta-D-Glucose 6-phosphate ketol-isomerase | beta-D-Glucose 6-phosphate <=> D-fructose-6-phosphate | cytosol | 5.3.1.9 | peg.4670 | -
rxn00604: D-Glucose-6-phosphate:NADP+ 1-oxoreductase | NADP + D-glucose-6-phosphate <=> NADPH + H+ + 6-phospho-D-glucono-1-5-lactone | cytosol | 1.1.1.49 | (peg.1014) or (peg.3621) or (peg.5365) | -
rxn01476: 6-Phospho-D-glucono-1,5-lactone lactonohydrolase | H2O + 6-phospho-D-glucono-1-5-lactone <=> H+ + 6-Phospho-D-gluconate | cytosol | 3.1.1.31 | peg.1015 | -
rxn01477: 6-Phospho-D-gluconate hydro-lyase | 6-Phospho-D-gluconate => H2O + 2-Keto-3-deoxy-6-phosphogluconate | cytosol | 4.2.1.12 | peg.1003 | -
rxn03884: 2-dehydro-3-deoxy-D-gluconate-6-phosphate | 2-Keto-3-deoxy-6-phosphogluconate <=> Pyruvate + Glyceraldehyde3-phosphate | cytosol | 4.1.2.14 | peg.1016 | -
rxn00786: D-Fructose-1,6-bisphosphate D-glyceraldehyde-3-phosphate-lyase | D-fructose-1,6-bisphosphate <=> Glycerone-phosphate + Glyceraldehyde3-phosphate | cytosol | 4.1.2.13 | peg.4977 | -
rxn01115: 6-Phospho-D-gluconate:NADP+ 2-oxidoreductase (decarboxylating) | NADP + 6-Phospho-D-gluconate => NADPH + CO2 + D-Ribulose5-phosphate | cytosol | 1.1.1.44 | peg.3622 | -